Reactions with no subsystem in Actinosynnema mirum (strain ATCC 29888 / DSM 43827 / NBRC 14064 / IMRU 3971) (part 3 of 6)
Subsystem of Path2Models BMID000000141939, a genome-scale metabolic model of Actinosynnema mirum (strain ATCC 29888 / DSM 43827 / NBRC 14064 / IMRU 3971). It holds 850 reactions and 834 genes.

288. MNXR61460_i, EC 1.2.1.27
   H(+) + NADH(2-) + bicarbonate + propanoyl-CoA <-> CoA + H2O + 2-methyl-3-oxopropanoate + NAD(+)  (intracellular)
   Genes: MetaCyc_GH7R_2150_MONOMER

289. MNXR62331_i, EC 1.2.1.27
   H(+) + NADH(2-) + bicarbonate + propanoyl-CoA <-> CoA + H2O + NAD(+) + (S)-methylmalonate semialdehyde  (intracellular)

290. RXN-14056
   (R)-methylmalonate-semialdehyde <-> (S)-methylmalonate semialdehyde  (intracellular)

291. MNXR62675_i, EC 1.2.1.-
   H(+) + NADH(2-) + propanoyl-CoA <-> CoA + NAD(+) + propanal  (intracellular)

292. MNXR23954_i, EC 1.3.1.9
   H(+) + NADH(2-) + a trans hexadecenoyl-[acp] <-> a palmitoyl-[acp] + NAD(+)  (intracellular)

293. MNXR63514_i, EC 1.14.99.-
   2 H2O + a palmitoleoyl-[acp] + an oxidized electron acceptor <-> AH2 + dioxygen + a palmitoyl-[acp]  (intracellular)

294. MNXR63289_i
   H(+) + 2-acetyllactate + an oxidized electron acceptor <-> CO(2) + butane-2,3-dione + AH2  (intracellular)

295. MNXR62255_i
   2 H(+) + ascorbate + an oxidized electron acceptor <-> AH2 + Ascorbate radical  (intracellular)

296. MNXR62678_i, EC 1.3.99.-
   3-oxo-23,24-bisnorchol-4-en-22-oyl-CoA + an oxidized electron acceptor <-> 3-oxo-23,24-bisnorchol-4,17(20)-dien-22-oyl-CoA + AH2  (intracellular)

297. MNXR22339_i, EC 4.2.1.-
   3-oxo-23,24-bisnorchol-4,17(20)-dien-22-oyl-CoA + H2O <-> 3-oxo-23,24-bisnorchol-4-en-17-ol-22-oyl-CoA  (intracellular)

298. MNXR62679_i, EC 2.3.1.-
   androstenedione + propanoyl-CoA <-> 3-oxo-23,24-bisnorchol-4-en-17-ol-22-oyl-CoA  (intracellular)

299. MNXR62673_i, EC 1.3.99.-
   3-oxochol-4-en-24-oyl-CoA + an oxidized electron acceptor <-> 3-oxochol-4,22-dien-24-oyl-CoA + AH2  (intracellular)

300. MNXR63994_i
   AH2 + (S)-DNPA <-> 5-Deoxodihydrokalafungin + an oxidized electron acceptor  (intracellular)

301. Isoquinoline:acceptor 1-oxidoreductase (hydroxylating), EC 1.3.99.16
   H2O + isoquinoline + an oxidized electron acceptor <-> AH2 + isoquinolin-1(2H)-one  (intracellular)
   Genes: MetaCyc_GH7R_4174_MONOMER
   KEGG R05151

302. MNXR57496_i, EC 1.11.1.11
   H(+) + ascorbate + L-dehydroascorbate <-> 2 Ascorbate radical  (intracellular)

303. MNXR56782_i, EC 1.11.1.11
   2 H2O + 2 Ascorbate radical <-> 2 H(+) + 2 ascorbate + hydrogen peroxide  (intracellular)

304. L-gulonolactone oxidase, EC 1.1.3.8
   H(+) + ascorbate + hydrogen peroxide <-> dioxygen + L-gulono-1,4-lactone  (intracellular)
   Genes: MetaCyc_GH7R_33_MONOMER
   KEGG R10053

305. RXN-13991
   a 7,8-dihydroxy-long-chain acyl-[acp]: + dioxygen + a reduced flavodoxin <-> 7-oxoheptanoyl-[acyl-carrier-protein]: + an n-alkanal + 2 H2O + an oxidized flavodoxin  (intracellular)

306. RXN-13836
   a 7-hydroxy-long-chain acyl-[acp]: + a reduced flavodoxin + dioxygen <-> a 7,8-dihydroxy-long-chain acyl-[acp]: + an oxidized flavodoxin + H2O  (intracellular)

307. RXN-13835
   acyl-[acyl-carrier protein] + a reduced flavodoxin + dioxygen <-> a 7-hydroxy-long-chain acyl-[acp]: + an oxidized flavodoxin + H2O  (intracellular)

308. MNXR24365_i
   H2O + dATP + an oxidized flavodoxin <-> ATP + a reduced flavodoxin  (intracellular)

309. MNXR24363_i
   H2O + dCTP(3-) + an oxidized flavodoxin <-> a reduced flavodoxin + CTP(3-)  (intracellular)

310. MNXR24364_i
   H2O + an oxidized flavodoxin + dUTP(3-) <-> UTP (3-) + a reduced flavodoxin  (intracellular)

311. MNXR14429_i, EC 3.1.3.2, 3.6.1.29, 3.6.1.5
   H(+) + 2 H(+) + UMP(2-) + 2 phosphate <-> UTP (3-) + 2 H2O  (intracellular)

312. MNXR24870_i, EC 2.7.7.59
   diphosphate(3-) + a uridylylated PII protein <-> a PII protein + UTP (3-)  (intracellular)
   Genes: MetaCyc_GH7R_5994_MONOMER

313. MNXR9881_i, EC 3.6.1.5
   2 H2O + CTP(3-) <-> H(+) + 2 H(+) + CMP + 2 phosphate  (intracellular)

314. MNXR63932_i, EC 2.7.7.41
   H(+) + a 1,2-diacylglycerol-3-phosphate + CTP(3-) <-> diphosphate(3-) + a CDP-2,3,4-saturated-diacylglycerol  (intracellular)
   Genes: MetaCyc_GH7R_5969_MONOMER

315. MNXR22341_i, EC 6.2.1.3
   diphosphate(3-) + AMP + 3-[(3aS,4S,7aS)-7a-methyl-1,5-dioxo-octahydro-1H-inden-4-yl]propanoyl-CoA <-> CoA + ATP + 9,17-dioxo-1,2,3,4,10,19-hexanorandrostan-5-oate  (intracellular)
   Genes: MetaCyc_GH7R_670_MONOMER or MetaCyc_GH7R_6618_MONOMER

316. RXN66-484
   pristanate + CoA + ATP <-> pristanoyl-CoA + diphosphate(3-) + AMP  (intracellular)
   Genes: MetaCyc_GH7R_670_MONOMER or MetaCyc_GH7R_6618_MONOMER

317. MNXR61937_i, EC 6.5.1.1
   diphosphate(3-) + AMP + deoxyribonucleotide <-> deoxyribonucleotide + ATP + (deoxynucleotides)(m)  (intracellular)
   Genes: MetaCyc_GH7R_739_MONOMER

318. MNXR61938_i, EC 6.5.1.2
   DNA + NAD(+) + (deoxynucleotides)(m) <-> AMP + beta-nicotinamide D-ribonucleotide + (deoxynucleotides)(m)  (intracellular)
   Genes: MetaCyc_GH7R_3010_MONOMER or MetaCyc_GH7R_6103_MONOMER

319. RXN66-480
   phytenate: C20H37O2 + ATP + CoA <-> phytenoyl-CoA: C41H68N7O17P3S + AMP + diphosphate(3-)  (intracellular)
   Genes: MetaCyc_GH7R_670_MONOMER or MetaCyc_GH7R_6618_MONOMER

320. MNXR2010_i, EC 6.2.1.3
   diphosphate(3-) + AMP + oleoyl-CoA(4-) <-> CoA + ATP + oleate  (intracellular)
   Genes: MetaCyc_GH7R_670_MONOMER or MetaCyc_GH7R_6618_MONOMER

321. MNXR62631_i, EC 3.1.1.3
   H2O + a dietary all-trans-retinyl ester <-> oleate + all-trans-retinol  (intracellular)
   Genes: MetaCyc_GH7R_2010_MONOMER or MetaCyc_GH7R_2376_MONOMER

322. MNXR22988_i, EC 6.2.1.3
   diphosphate(3-) + AMP + acyl-CoA <-> CoA + ATP + oleate  (intracellular)
   Genes: MetaCyc_GH7R_670_MONOMER or MetaCyc_GH7R_6618_MONOMER

323. MNXR22237_i, EC 3.1.1.1
   H2O + an all-trans-retinyl ester <-> oleate + all-trans-retinol  (intracellular)
   Genes: MetaCyc_GH7R_3399_MONOMER or MetaCyc_GH7R_4661_MONOMER

324. MNXR55353_i, EC 6.2.1.3
   diphosphate(3-) + (Z)-15-tetracosenoyl-CoA + AMP <-> CoA + ATP + nervonate  (intracellular)
   Genes: MetaCyc_GH7R_670_MONOMER or MetaCyc_GH7R_6618_MONOMER

325. MNXR64141_i, EC 6.2.1.-
   diphosphate(3-) + AMP + a 3-methyl-branched 2,3,4-saturated fatty acyl-CoA <-> CoA + ATP + a 3-methyl-branched 2,3,4-saturated fatty acid  (intracellular)
   Genes: MetaCyc_GH7R_670_MONOMER or MetaCyc_GH7R_6618_MONOMER

326. MNXR21418_i, EC 2.7.7.80
   a carboxy-adenylated small subunit of molybdopterin synthase + diphosphate(3-) <-> a small subunit of molybdopterin synthase + ATP  (intracellular)

327. geranylgeranyl-diphosphate:geranylgeranyl-diphosphate geranylgeranyltransferase, EC 2.5.1.-, 2.5.1.99
   2 Geranylgeranyl diphosphate <-> 2 diphosphate(3-) + all-trans-phytoene  (intracellular)
   Genes: MetaCyc_GH7R_3860_MONOMER
   KEGG R07916

328. MNXR2015_i, EC 6.2.1.3
   diphosphate(3-) + AMP + linoleoyl-CoA(4-) <-> CoA + linoleate + ATP  (intracellular)
   Genes: MetaCyc_GH7R_670_MONOMER or MetaCyc_GH7R_6618_MONOMER

329. MNXR63502_i, EC 2.7.7.75
   H(+) + ATP + molybdopterin(3-) <-> diphosphate(3-) + adenylyl-molybdopterin  (intracellular)
   Genes: MetaCyc_GH7R_483_MONOMER

330. adenylyl-molybdopterin:molybdate molybdate transferase (AMP-forming), EC 2.10.1.1
   H(+) + molybdic acid + adenylyl-molybdopterin <-> 3 H(+) + AMP + H2O + MoO2-molybdopterin cofactor  (intracellular)
   Genes: MetaCyc_GH7R_646_MONOMER
   KEGG R09735

331. MNXR63860_i, EC 2.7.7.77
   H(+) + MoO2-molybdopterin cofactor + GTP <-> diphosphate(3-) + Mo(VI)-molybdopterin guanine dinucleotide  (intracellular)
   Genes: MetaCyc_GH7R_2188_MONOMER

332. RXN66-483
   a 2-methyl branched 2,3,4-saturated fatty acid: + CoA + ATP <-> a 2-methyl branched 2,3,4-saturated fatty acyl-CoA: + diphosphate(3-) + AMP  (intracellular)
   Genes: MetaCyc_GH7R_670_MONOMER or MetaCyc_GH7R_6618_MONOMER

333. MNXR63392_i, EC 2.5.1.-
   Dimethylallyl diphosphate + 3-methyl-1-(2,4,6-trihydroxyphenyl)butan-1-one <-> H(+) + 4-prenylphlorisovalerophenone + diphosphate(3-)  (intracellular)
   Genes: MetaCyc_GH7R_4439_MONOMER

334. MNXR63391_i, EC 2.5.1.-
   diphosphate(3-) + diprenylphlorisovalerophenone <-> 4-prenylphlorisovalerophenone + Dimethylallyl diphosphate  (intracellular)
   Genes: MetaCyc_GH7R_4439_MONOMER

335. MNXR63394_i, EC 2.5.1.-
   diphosphate(3-) + diprenylphlorisobutyrophenone <-> 4-prenylphlorisobutyrophenone + Dimethylallyl diphosphate  (intracellular)
   Genes: MetaCyc_GH7R_4439_MONOMER

336. MNXR63935_i, EC 2.5.1.75
   Dimethylallyl diphosphate + polynucleotide <-> diphosphate(3-) + a tRNA containing N6-dimethylallyladenosine  (intracellular)
   Genes: MetaCyc_GH7R_1477_MONOMER

337. MNXR1994_i, EC 6.2.1.3
   caprate + CoA + ATP <-> diphosphate(3-) + AMP + decanoyl-CoA  (intracellular)
   Genes: MetaCyc_GH7R_670_MONOMER or MetaCyc_GH7R_6618_MONOMER

338. MNXR1984_i, EC 3.1.2.2, 3.1.2.20
   H2O + decanoyl-CoA <-> H(+) + caprate + CoA  (intracellular)

339. MNXR62726_i, EC 6.2.1.3
   diphosphate(3-) + AMP + eicosapentaenoyl-CoA <-> CoA + all-cis-5,8,11,14,17-icosapentaenoate + ATP  (intracellular)
   Genes: MetaCyc_GH7R_670_MONOMER or MetaCyc_GH7R_6618_MONOMER

340. MNXR61848_i, EC 6.2.1.16
   diphosphate(3-) + AMP + acetoacetyl-CoA <-> CoA + acetoacetate + ATP  (intracellular)
   Genes: MetaCyc_GH7R_157_MONOMER

341. MNXR61623_i, EC 2.8.3.9
   acetoacetate + butanoyl-CoA <-> butyrate + acetoacetyl-CoA  (intracellular)

342. MNXR61851_i, EC 2.3.1.9
   CoA + acetoacetyl-CoA <-> 2 acetyl-CoA(4-)  (intracellular)
   Genes: MetaCyc_GH7R_171_MONOMER or MetaCyc_GH7R_5730_MONOMER or MetaCyc_GH7R_6169_MONOMER or MetaCyc_GH7R_7048_MONOMER

343. MNXR63113_i, EC 2.3.1.16
   CoA + 3-oxodecanoyl-CoA <-> acetyl-CoA(4-) + octanoyl-CoA(4-)  (intracellular)

344. MNXR21332_i, EC 2.3.1.16
   CoA + 4-hydroxybenzoyl-acetyl-CoA <-> acetyl-CoA(4-) + 4-hydroxybenzoyl-CoA(4-)  (intracellular)
   Genes: MetaCyc_GH7R_719_MONOMER or MetaCyc_GH7R_1584_MONOMER or MetaCyc_GH7R_4425_MONOMER

345. MNXR62627_i, EC 2.3.1.16
   CoA + 3-oxohexanoyl-CoA <-> acetyl-CoA(4-) + butanoyl-CoA  (intracellular)

346. MNXR22346_i, EC 3.1.2.-
   H2O + 3-[(3aS,4S,5R,7aS)-5-hydroxy-7a-methyl-1-oxo-octahydro-1H-inden-4-yl]-3-oxopropanoyl-CoA <-> H(+) + 3-[(3aS,4S,5R,7aS)-5-hydroxy-7a-methyl-1-oxo-octahydro-1H-indene-4-carboxylate + acetyl-CoA(4-)  (intracellular)

347. MNXR22325_i, EC 2.3.1.16
   CoA + 3,22-dioxochol-4-en-24-oyl-CoA <-> acetyl-CoA(4-) + 3-oxo-23,24-bisnorchol-4-en-22-oyl-CoA  (intracellular)
   Genes: MetaCyc_GH7R_719_MONOMER or MetaCyc_GH7R_1584_MONOMER or MetaCyc_GH7R_4425_MONOMER

348. MNXR62625_i, EC 2.3.1.9
   CoA + β-ketovaleryl-CoA <-> acetyl-CoA(4-) + propanoyl-CoA  (intracellular)
   Genes: MetaCyc_GH7R_171_MONOMER or MetaCyc_GH7R_5730_MONOMER or MetaCyc_GH7R_6169_MONOMER or MetaCyc_GH7R_7048_MONOMER

349. MNXR62080_i, EC 6.4.1.3
   H(+) + ADP + phosphate + (S)-methylmalonyl-CoA <-> ATP + bicarbonate + propanoyl-CoA  (intracellular)
   Genes: MetaCyc_GH7R_1753_MONOMER or MetaCyc_GH7R_6296_MONOMER

350. R07641, EC 6.3.4.16, 6.3.5.5
   2 H(+) + carbamoyl phosphate(2-) + 2 ADP + phosphate <-> NH4(+) + 2 ATP + bicarbonate  (intracellular)
   Genes: MetaCyc_GH7R_1754_MONOMER or MetaCyc_GH7R_4288_MONOMER or MetaCyc_GH7R_5299_MONOMER or MetaCyc_GH7R_6295_MONOMER or MetaCyc_GH7R_6462_MONOMER or MetaCyc_GH7R_5300_MONOMER
   KEGG R07641

351. MNXR6776_i, EC 4.1.1.31
   oxaloacetate + phosphate <-> bicarbonate + phosphoenolpyruvate  (intracellular)

352. MNXR20175_i, EC 6.3.4.14
   H(+) + a carboxylated-biotinylated [BCCP dimer] + ADP + phosphate <-> ATP + bicarbonate + a biotinylated [BCCP dimer]  (intracellular)

353. MNXR63875_i, EC 6.4.1.2
   a biotinylated [BCCP dimer] + malonyl-CoA <-> a carboxylated-biotinylated [BCCP dimer] + acetyl-CoA(4-)  (intracellular)

354. MNXR62028_i, EC 2.3.1.9
   CoA + 2-methylacetoacetyl-CoA(4-) <-> acetyl-CoA(4-) + propanoyl-CoA  (intracellular)
   Genes: MetaCyc_GH7R_171_MONOMER or MetaCyc_GH7R_5730_MONOMER or MetaCyc_GH7R_6169_MONOMER or MetaCyc_GH7R_7048_MONOMER

355. MNXR62672_i, EC 2.3.1.176
   CoA + 3,24-dioxocholest-4-en-26-oyl-CoA <-> 3-oxochol-4-en-24-oyl-CoA + propanoyl-CoA  (intracellular)
   Genes: MetaCyc_GH7R_4425_MONOMER

356. Acyl-CoA:beta-D-galactoside 6-acetyltransferase, EC 2.3.1.18
   CoA + 6-O-acetyl-beta-D-galactoside <-> acetyl-CoA(4-) + a beta-D-galactoside  (intracellular)
   Genes: MetaCyc_GH7R_4307_MONOMER
   KEGG R02616

357. MNXR61701_i, EC 3.2.1.23
   H2O + a beta-D-galactoside <-> beta-D-galactose + a non galactosylated galactose acceptor  (intracellular)
   Genes: MetaCyc_GH7R_36_MONOMER or MetaCyc_GH7R_634_MONOMER or MetaCyc_GH7R_2017_MONOMER or MetaCyc_GH7R_2218_MONOMER or MetaCyc_GH7R_2621_MONOMER

358. MNXR8754_i, EC 5.1.3.3, 5.1.3.-
   beta-D-galactose <-> alpha-D-galactose  (intracellular)
   Genes: MetaCyc_GH7R_539_MONOMER

359. MNXR21524_i, EC 3.2.1.22
   stachyose + H2O <-> alpha-D-galactose + raffinose  (intracellular)
   Genes: MetaCyc_GH7R_1073_MONOMER or MetaCyc_GH7R_1706_MONOMER

360. MNXR20123_i, EC 3.2.1.22
   H2O + beta-melibiose <-> beta-D-glucose + alpha-D-galactose  (intracellular)
   Genes: MetaCyc_GH7R_1073_MONOMER or MetaCyc_GH7R_1706_MONOMER

361. MNXR63104_i, EC 3.2.1.21
   H2O + neolinustatin <-> beta-D-glucose + lotaustralin  (intracellular)
   Genes: MetaCyc_GH7R_1724_MONOMER or MetaCyc_GH7R_1829_MONOMER or MetaCyc_GH7R_2213_MONOMER

362. MNXR49061_i, EC 3.2.1.21
   beta-D-glucose + a non glucosylated glucose acceptor <-> beta-D-glucoside + H2O  (intracellular)
   Genes: MetaCyc_GH7R_1724_MONOMER or MetaCyc_GH7R_1829_MONOMER or MetaCyc_GH7R_2213_MONOMER

363. cellobiose glucohydrolase, EC 3.2.1.108, 3.2.1.21, 3.2.1.74
   2 beta-D-glucose <-> beta-cellobiose + H2O  (intracellular)
   Genes: MetaCyc_GH7R_1724_MONOMER or MetaCyc_GH7R_1829_MONOMER or MetaCyc_GH7R_2213_MONOMER
   KEGG R06092

364. MNXR63103_i, EC 3.2.1.21
   H2O + linustatin <-> beta-D-glucose + linamarin  (intracellular)
   Genes: MetaCyc_GH7R_1724_MONOMER or MetaCyc_GH7R_1829_MONOMER or MetaCyc_GH7R_2213_MONOMER

365. MNXR23025_i, EC 3.2.1.21
   H2O + cis-beta-D-glucosyl-2-hydroxycinnamate <-> beta-D-glucose + cis-2-coumarate  (intracellular)
   Genes: MetaCyc_GH7R_1724_MONOMER or MetaCyc_GH7R_1829_MONOMER or MetaCyc_GH7R_2213_MONOMER

366. MNXR63102_i, EC 3.2.1.21
   H2O + (R)-4-hydroxymandelonitrile beta-D-glucoside <-> beta-D-glucose + hydrogen cyanide + 4-hydroxybenzaldehyde  (intracellular)
   Genes: MetaCyc_GH7R_1724_MONOMER or MetaCyc_GH7R_1829_MONOMER or MetaCyc_GH7R_2213_MONOMER

367. MNXR19762_i, EC 3.2.1.33
   beta-D-glucose + a debranched limit dextrin <-> a limit dextrin with short branches + H2O  (intracellular)

368. MNXR63669_i, EC 2.4.1.25
   limit dextrin <-> a limit dextrin with short branches  (intracellular)
   Genes: MetaCyc_GH7R_5171_MONOMER

369. MNXR19557_i, EC 2.7.1.63
   beta-D-glucose + long chain polyphosphate <-> beta-D-glucose 6-phosphate(2-) + long chain polyphosphate  (intracellular)
   Genes: MetaCyc_GH7R_1547_MONOMER

370. MNXR20651_i, EC 2.7.4.1
   ATP + long chain polyphosphate <-> long chain polyphosphate + ADP  (intracellular)
   Genes: MetaCyc_GH7R_6064_MONOMER

371. 3-Ketolactose galactohydrolase, EC 3.2.1.23
   H2O + 3'-ketolactose <-> beta-D-glucose + 3-keto-beta-D-galactose  (intracellular)
   Genes: MetaCyc_GH7R_36_MONOMER or MetaCyc_GH7R_634_MONOMER or MetaCyc_GH7R_2017_MONOMER or MetaCyc_GH7R_2218_MONOMER or MetaCyc_GH7R_2621_MONOMER
   KEGG R04783, R06144

372. MNXR22119_i, EC 3.2.1.177
   beta-D-glucose + alpha-D-xylose <-> isoprimeverose + H2O  (intracellular)
   Genes: MetaCyc_GH7R_3032_MONOMER

373. MNXR39730_i, EC 2.4.1.25
   beta-D-glucose + alpha-maltotetraose <-> alpha-maltotriose + beta-maltose  (intracellular)
   Genes: MetaCyc_GH7R_5171_MONOMER

374. MNXR62565_i, EC 3.2.1.-
   starch + H2O <-> D-glucopyranose + linear maltodextrin + beta-maltose  (intracellular)
   Genes: MetaCyc_GH7R_1162_MONOMER or MetaCyc_GH7R_1166_MONOMER or MetaCyc_GH7R_3056_MONOMER or MetaCyc_GH7R_3755_MONOMER or MetaCyc_GH7R_6137_MONOMER

375. MNXR61690_i, EC 3.2.1.141
   alpha,alpha-trehalose + linear maltodextrin <-> a maltooligosyl-trehalose  (intracellular)
   Genes: MetaCyc_GH7R_1162_MONOMER or MetaCyc_GH7R_1166_MONOMER or MetaCyc_GH7R_3056_MONOMER or MetaCyc_GH7R_3755_MONOMER or MetaCyc_GH7R_5167_MONOMER or MetaCyc_GH7R_6137_MONOMER

376. MNXR61837_i, EC 5.4.99.15
   linear maltodextrin <-> a maltooligosyl-trehalose  (intracellular)
   Genes: MetaCyc_GH7R_5168_MONOMER

377. MNXR62566_i, EC 2.4.1.25
   linear maltodextrin + alpha-D-glucose <-> linear maltodextrin + beta-maltose  (intracellular)
   Genes: MetaCyc_GH7R_5171_MONOMER

378. MNXR63227_i, EC 3.2.1.68
   H2O + glycogen <-> linear maltodextrin  (intracellular)
   Genes: MetaCyc_GH7R_5169_MONOMER

379. 1,4-alpha-D-Glucan:orthophosphate alpha-D-glucosyltransferase, EC 2.4.1.1
   linear maltodextrin + phosphate <-> linear maltodextrin + alpha-D-glucose 1-phosphate(2-)  (intracellular)
   Genes: MetaCyc_GH7R_6136_MONOMER
   KEGG R01821, R06050

380. MNXR37313_i
   beta-D-glucose 1-phosphate(2-) <-> alpha-D-glucose 1-phosphate(2-)  (intracellular)

381. MNXR37629_i, EC 2.4.1.1
   a long-linear glucan + phosphate <-> a long-linear glucan + alpha-D-glucose 1-phosphate(2-)  (intracellular)
   Genes: MetaCyc_GH7R_6136_MONOMER

382. MNXR22483_i, EC 2.4.1.25
   a long-linear glucan + alpha-D-glucose <-> a short glucan  (intracellular)
   Genes: MetaCyc_GH7R_5171_MONOMER

383. MNXR22480_i, EC 3.2.1.1
   H2O + a long-linear glucan <-> a short glucan  (intracellular)
   Genes: MetaCyc_GH7R_1162_MONOMER or MetaCyc_GH7R_1166_MONOMER or MetaCyc_GH7R_3056_MONOMER or MetaCyc_GH7R_3755_MONOMER or MetaCyc_GH7R_6137_MONOMER

384. MNXR37145_i, EC 2.4.1.1
   alpha-maltotetraose + alpha-D-glucose 1-phosphate(2-) <-> glycogen + phosphate  (intracellular)
   Genes: MetaCyc_GH7R_6136_MONOMER

385. MNXR61970_i, EC 2.4.1.18
   alpha-D-glucose <-> glycogen  (intracellular)
   Genes: MetaCyc_GH7R_6122_MONOMER

386. MNXR61973_i, EC 2.4.1.1
   limit dextrin + alpha-D-glucose 1-phosphate(2-) <-> glycogen + phosphate  (intracellular)
   Genes: MetaCyc_GH7R_6136_MONOMER

387. MNXR37839_i, EC 2.4.1.1
   alpha-D-glucose 1-phosphate(2-) <-> a debranched limit dextrin + phosphate  (intracellular)
   Genes: MetaCyc_GH7R_6136_MONOMER

388. MNXR63884_i, EC 3.2.1.33
   H2O + limit dextrin <-> alpha-maltotetraose + a debranched limit dextrin  (intracellular)
   Genes: MetaCyc_GH7R_5169_MONOMER

389. MNXR39737_i, EC 2.4.1.1
   alpha-maltotriose + alpha-D-glucose 1-phosphate(2-) <-> alpha-maltotetraose + phosphate  (intracellular)
   Genes: MetaCyc_GH7R_6136_MONOMER

390. MNXR37560_i, EC 2.4.1.1
   a linear malto-oligosaccharide + phosphate <-> a linear malto-oligosaccharide + alpha-D-glucose 1-phosphate(2-)  (intracellular)
   Genes: MetaCyc_GH7R_6136_MONOMER

391. MNXR63885_i, EC 2.4.1.1
   phosphate + alpha-D-glucose <-> alpha-D-glucose 1-phosphate(2-) + alpha-D-glucose  (intracellular)
   Genes: MetaCyc_GH7R_6136_MONOMER

392. MNXR61734_i, EC 3.2.1.1, 3.2.1.98
   H2O + alpha-D-glucose <-> alpha-maltohexaose + alpha-D-glucose  (intracellular)
   Genes: MetaCyc_GH7R_1162_MONOMER or MetaCyc_GH7R_1166_MONOMER or MetaCyc_GH7R_3056_MONOMER or MetaCyc_GH7R_3755_MONOMER or MetaCyc_GH7R_6137_MONOMER

393. MNXR36795_i, EC 2.4.1.230
   phosphate + α-kojibiose <-> beta-D-glucose 1-phosphate(2-) + alpha-D-glucose  (intracellular)
   Genes: MetaCyc_GH7R_1850_MONOMER

394. MNXR61869_i, EC 3.2.1.1
   H2O + alpha-D-glucose <-> alpha-maltopentaose + alpha-D-glucose  (intracellular)
   Genes: MetaCyc_GH7R_1162_MONOMER or MetaCyc_GH7R_1166_MONOMER or MetaCyc_GH7R_3056_MONOMER or MetaCyc_GH7R_3755_MONOMER or MetaCyc_GH7R_6137_MONOMER

395. MNXR14470_i, EC 3.2.1.-, 3.2.1.20, 3.2.1.3
   H2O + nigerose <-> 2 alpha-D-glucose  (intracellular)
   Genes: MetaCyc_GH7R_114_MONOMER or MetaCyc_GH7R_287_MONOMER or MetaCyc_GH7R_1495_MONOMER or MetaCyc_GH7R_1867_MONOMER or MetaCyc_GH7R_1871_MONOMER or MetaCyc_GH7R_2023_MONOMER or MetaCyc_GH7R_2212_MONOMER or MetaCyc_GH7R_2236_MONOMER or MetaCyc_GH7R_2512_MONOMER or MetaCyc_GH7R_2827_MONOMER or MetaCyc_GH7R_2883_MONOMER or MetaCyc_GH7R_3260_MONOMER or MetaCyc_GH7R_3262_MONOMER or MetaCyc_GH7R_3263_MONOMER or MetaCyc_GH7R_3291_MONOMER or MetaCyc_GH7R_3348_MONOMER or MetaCyc_GH7R_3349_MONOMER or MetaCyc_GH7R_3350_MONOMER or MetaCyc_GH7R_3597_MONOMER or MetaCyc_GH7R_3616_MONOMER or MetaCyc_GH7R_4037_MONOMER or MetaCyc_GH7R_4071_MONOMER or MetaCyc_GH7R_4275_MONOMER or MetaCyc_GH7R_4385_MONOMER or MetaCyc_GH7R_4667_MONOMER or MetaCyc_GH7R_4689_MONOMER or MetaCyc_GH7R_4927_MONOMER or MetaCyc_GH7R_5018_MONOMER or MetaCyc_GH7R_5129_MONOMER or MetaCyc_GH7R_5379_MONOMER or MetaCyc_GH7R_5397_MONOMER or MetaCyc_GH7R_5704_MONOMER or MetaCyc_GH7R_6122_MONOMER or MetaCyc_GH7R_6230_MONOMER or MetaCyc_GH7R_6247_MONOMER or MetaCyc_GH7R_6272_MONOMER or MetaCyc_GH7R_6987_MONOMER or MetaCyc_GH7R_7007_MONOMER

396. alpha,alpha-trehalose:phosphate alpha-D-glucosyltransferase, EC 2.4.1.231
   alpha,alpha-trehalose + phosphate <-> alpha-D-glucose 1-phosphate(2-) + alpha-D-glucose  (intracellular)
   Genes: MetaCyc_GH7R_6138_MONOMER
   KEGG R07265

397. MNXR39720_i, EC 3.2.1.20
   H2O + alpha-maltotriose <-> beta-maltose + alpha-D-glucose  (intracellular)

398. MNXR36980_i, EC 5.4.99.16
   alpha,alpha-trehalose <-> beta-maltose  (intracellular)
   Genes: MetaCyc_GH7R_6138_MONOMER

399. MNXR61672_i, EC 3.2.1.1
   starch + H2O <-> glucose + beta-maltose  (intracellular)
   Genes: MetaCyc_GH7R_1162_MONOMER or MetaCyc_GH7R_1166_MONOMER or MetaCyc_GH7R_3056_MONOMER or MetaCyc_GH7R_3755_MONOMER or MetaCyc_GH7R_6137_MONOMER

400. MNXR61972_i, EC 2.4.1.21
   ADP + alpha-D-glucose <-> ADP-D-glucose + alpha-D-glucose  (intracellular)
   Genes: MetaCyc_GH7R_813_MONOMER

401. MNXR22870_i, EC 2.4.1.-
   H(+) + alpha,alpha-trehalose 6-phosphate(2-) + ADP <-> alpha-D-glucose 6-phosphate(2-) + ADP-D-glucose  (intracellular)

402. MNXR61575_i, EC 2.4.1.36
   H(+) + alpha-D-glucose 6-phosphate(2-) + GDP-D-glucose <-> H(+) + GDP(2-) + alpha,alpha-trehalose 6-phosphate(2-)  (intracellular)

403. MNXR55552_i, EC 2.7.6.5
   H(+) + guanosine 3',5'-bis(diphosphate) + AMP <-> ATP + GDP(2-)  (intracellular)
   Genes: MetaCyc_GH7R_1739_MONOMER

404. MNXR61585_i, EC 2.4.1.57
   H(+) + 1-phosphatidyl-myo-inositol 2-mannose + GDP(2-) <-> a 1-phosphatidyl-1D-myo-inositol + GDP-alpha-D-mannose  (intracellular)
   Genes: MetaCyc_GH7R_2139_MONOMER

405. MNXR54908_i
   H(+) + (S)-lactate + GTP <-> H(+) + (2S)-2-phospholactate + GDP(2-)  (intracellular)

406. Itaconate:CoA ligase (GDP-forming), EC 6.2.1.4
   H(+) + CoA + itaconate(2-) + GTP <-> itaconyl-CoA(5-) + GDP(2-) + phosphate  (intracellular)
   Genes: MetaCyc_GH7R_6574_MONOMER
   KEGG R02405

407. MNXR64188_i, EC 6.2.1.4
   H(+) + CoA + succinate(2-) + GTP <-> GDP(2-) + phosphate + succinyl-CoA  (intracellular)
   Genes: MetaCyc_GH7R_6574_MONOMER

408. MNXR61980_i, EC 2.3.1.46
   CoA + O-succinyl-L-homoserinate(1-) <-> L-homoserine zwitterion + succinyl-CoA  (intracellular)

409. MNXR64187_i, EC 6.2.1.5
   ADP + phosphate + succinyl-CoA <-> CoA + succinate(2-) + ATP  (intracellular)
   Genes: MetaCyc_GH7R_6574_MONOMER or MetaCyc_GH7R_6575_MONOMER

410. R02508, EC 2.5.1.48
   H(+) + succinate(2-) + cystathionine <-> L-cysteine zwitterion + O-succinyl-L-homoserinate(1-)  (intracellular)
   Genes: Amir_0702
   KEGG R02508

411. O3-acetyl-L-serine:thiosulfate 2-amino-2-carboxyethyltransferase (reducing, L-cysteine-forming), EC 2.5.1.47, 2.5.1.49, 4.2.99.8
   H(+) + thioredoxin + trioxidosulfanidosulfate(1-) + O-acetyl-L-serine zwitterion <-> thioredoxin disulfide + acetate + L-cysteine zwitterion + HSO(3)(-)  (intracellular)
   Genes: Amir_1011 or Amir_4500 or Amir_6696 or Amir_6240
   KEGG R04859

412. citrate oxaloacetate-lyase (forming acetate from the pro-S carboxymethyl group of citrate), EC 4.1.3.6
   citrate <-> acetate + oxaloacetate  (intracellular)
   Genes: Amir_0805 or Amir_0509 or Amir_0528 or Amir_4159 or MetaCyc_GH7R_825_MONOMER
   KEGG R00362

413. O3-Acetyl-L-serine acetate-lyase (adding hydrogen sulfide), EC 2.5.1.47
   2 H(+) + acetate + L-selenocysteine zwitterion <-> H(+) + O-acetyl-L-serine zwitterion + hydrogen selenide  (intracellular)
   Genes: MetaCyc_GH7R_1039_MONOMER or MetaCyc_GH7R_4554_MONOMER
   KEGG R03601

414. O-acetyl-L-homoserine:methanethiol 3-amino-3-carboxypropyltransferase, EC 2.5.1.49, 4.2.99.10
   H(+) + acetate + L-methionine zwitterion <-> methanethiol + O-acetyl-L-homoserine zwitterion  (intracellular)
   Genes: MetaCyc_GH7R_2256_MONOMER or MetaCyc_GH7R_6107_MONOMER or MetaCyc_GH7R_4066_MONOMER or MetaCyc_GH7R_6306_MONOMER
   KEGG R00651

415. RXN-14007
   1-methylthio-xylulose 5-phosphate: C6H11O7PS + 2 H(+) <-> 1-deoxy-D-xylulose 5-phosphate(2-) + methanethiol  (intracellular)

416. R07464
   4-methyl-5-(2-phosphonatooxyethyl)thiazole(2-) <-> C15815 + 1-deoxy-D-xylulose 5-phosphate(2-) + L-tyrosine zwitterion  (intracellular)
   Genes: Amir_0410
   KEGG R07464

417. R07465
   2-iminoacetate + C15815 + L-tyrosine zwitterion <-> 4-methyl-5-(2-phosphonatooxyethyl)thiazole(2-)  (intracellular)
   Genes: Amir_0410
   KEGG R07465

418. L-phenylalanine,tetrahydrobiopterin:oxygen oxidoreductase(4-hydroxylating), EC 1.14.16.1
   5,6,7,8-tetrahydrobiopterin + dioxygen + L-phenylalanine <-> 4a-hydroxytetrahydrobiopterin + L-tyrosine zwitterion  (intracellular)
   KEGG R07211

419. MNXR32316_i, EC 2.1.1.152
   H(+) + S-adenosyl-L-homocysteine + acetate + precorrin-6A <-> precorrin-5(8-) + S-adenosyl-L-methionine + H2O  (intracellular)
   Genes: MetaCyc_GH7R_4251_MONOMER

420. S-adenosyl-L-methionine:tRNA 5-methylaminomethyl-2-thiouridine methyltransferase, EC 2.1.1.61
   H(+) + S-adenosyl-L-homocysteine + tRNA containing 5-methylaminomethyl-2-thiouridylate <-> S-adenosyl-L-methionine + a tRNA containing 5-aminomethyl-2-thiouridine  (intracellular)
   Genes: MetaCyc_GH7R_6110_MONOMER
   KEGG R00601

421. MNXR9219_i, EC 2.1.1.196
   2 H(+) + S-adenosyl-L-methionine + cobalt-precorrin-7 <-> CO(2) + S-adenosyl-L-homocysteine + cobalt-precorrin-8x  (intracellular)

422. MNXR37818_i
   cobalt-precorrin-8x <-> cobyrinate  (intracellular)
   Genes: MetaCyc_GH7R_1823_MONOMER

423. MNXR710_i, EC 2.1.1.163
   H(+) + S-adenosyl-L-homocysteine + menaquinol-8 <-> S-adenosyl-L-methionine + 2-demethylmenaquinol-8  (intracellular)
   Genes: MetaCyc_GH7R_4215_MONOMER or MetaCyc_GH7R_6755_MONOMER

424. MNXR55224_i, EC 2.5.1.74
   H(+) + 1,4-dihydroxy-2-naphthoate + all-trans-Octaprenyl diphosphate <-> diphosphate(3-) + CO(2) + 2-demethylmenaquinol-8  (intracellular)
   Genes: MetaCyc_GH7R_6769_MONOMER

425. MNXR64061_i, EC 6.4.1.3
   H(+) + 2-carboxyl-cerotoyl-CoA <-> hexacosanoyl-CoA + CO(2)  (intracellular)
   Genes: MetaCyc_GH7R_1753_MONOMER or MetaCyc_GH7R_6296_MONOMER

426. R03758, EC 1.1.1.103
   2 H(+) + L-2-amino-3-oxobutanoate <-> ammonioacetone + CO(2)  (intracellular)
   KEGG R03758

427. MNXR63794_i, EC 2.3.1.41
   H(+) + an octanoyl-[acp] + malonyl-CoA <-> CoA + CO(2) + a 3-oxo-decanoyl-[acp]  (intracellular)
   Genes: MetaCyc_GH7R_1360_MONOMER or MetaCyc_GH7R_2539_MONOMER or MetaCyc_GH7R_4411_MONOMER or MetaCyc_GH7R_4912_MONOMER or MetaCyc_GH7R_4966_MONOMER or MetaCyc_GH7R_1362_MONOMER or MetaCyc_GH7R_3178_MONOMER

428. MNXR23871_i, EC 1.1.1.100
   H(+) + NADPH + a 3-oxo-decanoyl-[acp] <-> NADP(+) + an (R)-3-hydroxydecanoyl-[acp]  (intracellular)
   Genes: MetaCyc_GH7R_2225_MONOMER or MetaCyc_GH7R_5190_MONOMER or MetaCyc_GH7R_7049_MONOMER

429. MNXR20342_i, EC 4.2.1.59
   H2O + a trans-Δ2-decenoyl-[acp] <-> an (R)-3-hydroxydecanoyl-[acp]  (intracellular)

430. MNXR64059_i, EC 1.1.1.100
   H(+) + a cis,cis-delta19,37-3-oxo-C56:2-[acp] + NADPH <-> a cis,cis-delta19,37-3-hydroxy-C56:2-[acp] + NADP(+)  (intracellular)
   Genes: MetaCyc_GH7R_2225_MONOMER or MetaCyc_GH7R_5190_MONOMER or MetaCyc_GH7R_7049_MONOMER

431. MNXR64025_i, EC 1.1.1.100
   H(+) + a cis,cis-delta17,35-3-oxo-C54:2-[acp] + NADPH <-> a cis,cis-delta17,35-3-hydroxyC54:2-[acp] + NADP(+)  (intracellular)
   Genes: MetaCyc_GH7R_2225_MONOMER or MetaCyc_GH7R_5190_MONOMER or MetaCyc_GH7R_7049_MONOMER

432. aldehyde:NADP+ oxidoreductase, EC 1.2.1.4, 1.2.1.5
   H2O + aldehyde + NADP(+) <-> 2 H(+) + NADPH + fatty acid anion  (intracellular)
   Genes: MetaCyc_GH7R_1120_MONOMER or MetaCyc_GH7R_1521_MONOMER or MetaCyc_GH7R_2123_MONOMER or MetaCyc_GH7R_2551_MONOMER or MetaCyc_GH7R_2831_MONOMER or MetaCyc_GH7R_3124_MONOMER or MetaCyc_GH7R_3664_MONOMER or MetaCyc_GH7R_4776_MONOMER or MetaCyc_GH7R_4913_MONOMER or MetaCyc_GH7R_5378_MONOMER or MetaCyc_GH7R_6180_MONOMER or MetaCyc_GH7R_6598_MONOMER
   KEGG R00634

433. N-Acyl-D-amino acid amidohydrolase, EC 3.5.1.81
   H2O + a N-acyl-D-amino acid <-> fatty acid anion + a D-amino acid  (intracellular)
   Genes: MetaCyc_GH7R_5542_MONOMER
   KEGG R02192

434. Acyl phosphate phosphohydrolase, EC 3.6.1.7
   H(+) + fatty acid anion + phosphate <-> acyl monophosphate + H2O  (intracellular)
   Genes: MetaCyc_GH7R_6017_MONOMER
   KEGG R00539

435. Monocarboxylic acid amide amidohydrolase, EC 3.5.1.4
   H2O + monocarboxylic acid amide <-> H(+) + NH4(+) + fatty acid anion  (intracellular)
   Genes: MetaCyc_GH7R_3476_MONOMER or MetaCyc_GH7R_4842_MONOMER or MetaCyc_GH7R_6099_MONOMER
   KEGG R03909

436. MNXR62931_i, EC 1.4.3.19
   H(+) + 2-iminoacetate + H2O <-> NH4(+) + glyoxylate  (intracellular)

437. sarcosine:oxygen oxidoreductase (deaminating), EC 1.4.3.19
   H2O + sarcosine + dioxygen <-> hydrogen peroxide + methylammonium + glyoxylate  (intracellular)
   Genes: MetaCyc_GH7R_424_MONOMER
   KEGG R05862

438. N-ethylglycine:oxygen oxidoreductase (deaminating), EC 1.4.3.19
   H2O + N-ethylglycine zwitterion + dioxygen <-> hydrogen peroxide + glyoxylate + ethylamine  (intracellular)
   Genes: MetaCyc_GH7R_424_MONOMER
   KEGG R05863

439. MNXR3074_i, EC 4.1.3.1
   D-threo-isocitrate(3-) <-> succinate(2-) + glyoxylate  (intracellular)
   Genes: MetaCyc_GH7R_2047_MONOMER

440. glycine:NAD+ oxidoreductase (deaminating), EC 1.4.1.1, 1.4.1.10
   H2O + glycine + NAD(+) <-> H(+) + NADH(2-) + NH4(+) + glyoxylate  (intracellular)
   Genes: MetaCyc_GH7R_5410_MONOMER
   KEGG R00365